One subsystem of Escherichia_coli_Nissle_1917_SEED_model (chan-csu/modelEcnLggExoMetabolomes), a genome-scale metabolic model of Escherichia coli Nissle 1917: 14 reactions and 21 genes.
The model file names no subsystems; reactions are grouped by the subsystem or pathway that their identifiers have in BiGG, VMH, KEGG or MetaCyc, so a group may be only a fragment of its pathway.

1. Homoserine O-succinyltransferase, EC 2.3.1.46
   Succinyl-CoA + L-Homoserine → CoA + O-Succinyl-L-homoserine  (cytosol)
   Genes: (ECOLIN_RS25515 or ECOLIN_RS25420 or ECOLIN_RS23135) or ECOLIN_RS26880
   Note: GPR from KBase (rxn01304): ECOLIN_RS26880

2. O-succinylhomoserine lyase (L-cysteine), EC 2.5.1.48
   L-Cysteine + O-Succinyl-L-homoserine → H+ + Succinate + L-Cystathionine  (cytosol)
   Genes: ECOLIN_RS22725 or (ECOLIN_RS27445 or ECOLIN_RS27450)
   Note: GPR from KBase (rxn01816): ( ECOLIN_RS27445 | ECOLIN_RS27450 )

3. Cystathionine b-lyase, EC 4.4.1.8
   H2O + L-Cystathionine → Pyruvate + Ammonium + L-Homocysteine  (cytosol)
   Genes: ECOLIN_RS17315 or ECOLIN_RS09050
   Note: PROTEIN_ASSOCIATION:(ECOLIN_RS17315 or ECOLIN_RS09050)

4. Methionine synthase, EC 2.1.1.13
   L-Homocysteine + 5-Methyltetrahydrofolate → H+ + 5,6,7,8-Tetrahydrofolate + L-Methionine  (cytosol)
   Genes: ECOLIN_RS23160 or ECOLIN_RS21980
   Note: PROTEIN_ASSOCIATION:(ECOLIN_RS23160 or ECOLIN_RS21980)

5. Methionine adenosyltransferase, EC 2.5.1.6
   H2O + ATP + L-Methionine → Phosphate + Diphosphate + S-Adenosyl-L-methionine  (cytosol)
   Genes: ECOLIN_RS16370
   Note: PROTEIN_ASSOCIATION:ECOLIN_RS16370

6. Methionine oxidation (spontaneous)
   Hydrogen peroxide + L-Methionine → H2O + L-Methionine Sulfoxide  (cytosol)
   Genes: unknown gene
   Note: PROTEIN_ASSOCIATION:Unknown

7. L-methionine-S-oxide reductase, EC 1.8.4.11, 1.8.4.13, 1.8.4.14
   Reduced thioredoxin + L-Methionine Sulfoxide → H2O + Oxidized thioredoxin + L-Methionine  (cytosol)
   Genes: (ECOLIN_RS20320 and ECOLIN_RS14615) or (ECOLIN_RS14615 and ECOLIN_RS24500) or (ECOLIN_RS21705 and ECOLIN_RS24500) or (ECOLIN_RS20320 and ECOLIN_RS21705)
   Note: PROTEIN_ASSOCIATION:((ECOLIN_RS20320 and ECOLIN_RS14615) or (ECOLIN_RS14615 and ECOLIN_RS24500) or (ECOLIN_RS21705 and ECOLIN_RS24500) or (ECOLIN_RS20320 and ECOLIN_RS21705))

8. Methionine oxidation 2 (spontaneous)
   Hydrogen peroxide + L-Methionine → H2O + L-methionine-R-sulfoxide  (cytosol)
   Genes: unknown gene
   Note: PROTEIN_ASSOCIATION:Unknown

9. L-methionine-R-sulfoxide reductase, EC 1.8.4.11, 1.8.4.13, 1.8.4.14
   Reduced thioredoxin + L-methionine-R-sulfoxide → H2O + Oxidized thioredoxin + L-Methionine  (cytosol)
   Genes: (ECOLIN_RS10200 and ECOLIN_RS21705) or (ECOLIN_RS14615 and ECOLIN_RS09915) or (ECOLIN_RS21705 and ECOLIN_RS09915) or (ECOLIN_RS10200 and ECOLIN_RS14615)
   Note: PROTEIN_ASSOCIATION:((ECOLIN_RS10200 and ECOLIN_RS21705) or (ECOLIN_RS14615 and ECOLIN_RS09915) or (ECOLIN_RS21705 and ECOLIN_RS09915) or (ECOLIN_RS10200 and ECOLIN_RS14615))

10. L-amino acid N-acyltransferase
   Acetyl-CoA + L-Methionine ⇌ H+ + CoA + N-Acetylmethionine  (cytosol)
   Genes: ECOLIN_RS08345
   Note: PROTEIN_ASSOCIATION:ECOLIN_RS08345

11. S-adenosylhomocysteine nucleosidase, EC 3.2.2.9
   H2O + S-Adenosyl-L-homocysteine → Adenine + S-Ribosyl-L-homocysteine  (cytosol)
   Genes: ECOLIN_RS00885
   Note: PROTEIN_ASSOCIATION:ECOLIN_RS00885

12. S-ribosylhomocysteine cleavage enzyme, EC 4.4.1.21
   S-Ribosyl-L-homocysteine → L-Homocysteine + 4,5-dihydroxy-2,3-pentanedione  (cytosol)
   Genes: ECOLIN_RS14985
   Note: PROTEIN_ASSOCIATION:ECOLIN_RS14985

13. 4,5-dihydroxy-2,3-pentanedione cyclization (spontaneous)
   4,5-dihydroxy-2,3-pentanedione → (2R,4S)-2-methyl-2,4-dihydroxydihydrofuran-3-one  (cytosol)
   Genes: unknown gene
   Note: PROTEIN_ASSOCIATION:Unknown

14. (2R,4S)-2-methyl-2,3,3,4-tetrahydroxytetrahydrofuran synthesis (spontaneous)
   H2O + (2R,4S)-2-methyl-2,4-dihydroxydihydrofuran-3-one → (2R,4S)-2-methyl-2,3,3,4-tetrahydroxytetrahydrofuran  (cytosol)
   Genes: unknown gene
   Note: PROTEIN_ASSOCIATION:Unknown

Subsystem: Methionine Metabolism